L-arabinose degradation II in an organism or community that the file does not name
Subsystem of filtered-Reactions.tbl (DriesClose/Validation-PaRMMoSaHN), a genome-scale metabolic model of an organism or community that the file does not name. It holds 22 reactions and 6 genes.

reaction | equation | compartment | EC | gene rule | PMID
rxn00763_c0: Glycerol:NAD+ oxidoreductase | NAD + Glycerol ⇌ H+ + NADH + D-Glyceraldehyde | cytosol | 1.1.1.1 | MAHDIM_01965 or MAHDIM_02315 or MAHDIM_07010 or MAHDIM_10890 or MAHDIM_12250 | -
rxn00765_c0: Glycerol:NADP+ oxidoreductase | NADP + Glycerol ⇌ H+ + NADPH + D-Glyceraldehyde | cytosol | 1.1.1.21, 1.1.1.139 | MAHDIM_01965 or MAHDIM_02315 or MAHDIM_07010 or MAHDIM_10890 or MAHDIM_12250 | -
rxn01043_c0: Xylitol:NADP+ oxidoreductase | NADP + Xylitol ⇌ H+ + NADPH + Xylose | cytosol | 1.1.1.21, 1.1.1.139 | MAHDIM_01965 or MAHDIM_02315 or MAHDIM_07010 or MAHDIM_10890 | -
rxn01290_c0: L-Arabitol:NAD+ 1-oxidoreductase | NAD + L-Lyxitol ⇌ H+ + NADH + L-Arabinose | cytosol | 1.1.1.21, 1.1.1.139 | MAHDIM_01965 or MAHDIM_02315 or MAHDIM_07010 or MAHDIM_10890 | -
rxn01291_c0: L-Arabitol:NADP+ 1-oxidoreductase | NADP + L-Lyxitol ⇌ H+ + NADPH + L-Arabinose | cytosol | 1.1.1.21, 1.1.1.139 | MAHDIM_01965 or MAHDIM_02315 or MAHDIM_07010 or MAHDIM_10890 | -
rxn01310_c0: D-Glucitol:NADP+ 1-oxidoreductase | NADP + Sorbitol ⇌ H+ + D-Glucose + NADPH | cytosol | 1.1.1.21, 1.1.1.139 | MAHDIM_01965 or MAHDIM_02315 or MAHDIM_07010 or MAHDIM_10890 | -
rxn01835_c0: Lactaldehyde:NAD+ 1-oxidoreductase | NAD + Lactaldehyde ⇌ H+ + NADH + 2-Oxopropanal | cytosol | 1.1.1.21, 1.1.1.139 | MAHDIM_01965 or MAHDIM_02315 or MAHDIM_07010 or MAHDIM_10890 | -
rxn01831_c0: (R)-Lactaldehyde:NAD+ oxidoreductase | NAD + D-Lactaldehyde ⇌ H+ + NADH + 2-Oxopropanal | cytosol | 1.1.1.21, 1.1.1.139 | MAHDIM_01965 or MAHDIM_02315 or MAHDIM_07010 or MAHDIM_10890 | -
rxn06252_c0: Alditol:NAD+ 1-oxidoreductase | NAD + Alditol ⇌ H+ + NADH + Aldose | cytosol | 1.1.1.21, 1.1.1.139 | MAHDIM_01965 or MAHDIM_02315 or MAHDIM_07010 or MAHDIM_10890 | -
rxn06253_c0: Alditol:NADP+ 1-oxidoreductase | NADP + Alditol ⇌ H+ + NADPH + Aldose | cytosol | 1.1.1.21, 1.1.1.139 | MAHDIM_01965 or MAHDIM_02315 or MAHDIM_07010 or MAHDIM_10890 | -
rxn11551_c0: galactitol:NAD+ 1-oxidoreductase | H+ + NADH + Galactose ⇌ NAD + Dulcose | cytosol | 1.1.1.21, 1.1.1.139 | MAHDIM_01965 or MAHDIM_02315 or MAHDIM_07010 or MAHDIM_10890 | -
rxn11552_c0: galactitol:NADP+ 1-oxidoreductase | H+ + NADPH + Galactose ⇌ NADP + Dulcose | cytosol | 1.1.1.21, 1.1.1.139 | MAHDIM_01965 or MAHDIM_02315 or MAHDIM_07010 or MAHDIM_10890 | -
rxn15122_c0: galactitol:NAD+ 1-oxidoreductase | H+ + NADH + beta D-Galactose ⇌ NAD + Dulcose | cytosol | 1.1.1.21, 1.1.1.139 | MAHDIM_01965 or MAHDIM_02315 or MAHDIM_07010 or MAHDIM_10890 | -
rxn15126_c0: galactitol:NADP+ 1-oxidoreductase | H+ + NADPH + beta D-Galactose ⇌ NADP + Dulcose | cytosol | 1.1.1.21, 1.1.1.139 | MAHDIM_01965 or MAHDIM_02315 or MAHDIM_07010 or MAHDIM_10890 | -
rxn15189_c0: xylitol:NADP+ oxidoreductase | NADP + Xylitol ⇌ H+ + NADPH + alpha-D-Xylose | cytosol | 1.1.1.21, 1.1.1.139 | MAHDIM_01965 or MAHDIM_02315 or MAHDIM_07010 or MAHDIM_10890 | -
rxn15190_c0: xylitol:NADP+ oxidoreductase | NADP + Xylitol ⇌ H+ + NADPH + beta-D-Xylose | cytosol | 1.1.1.21, 1.1.1.139 | MAHDIM_01965 or MAHDIM_02315 or MAHDIM_07010 or MAHDIM_10890 | -
rxn15238_c0: L-Arabitol:NAD+ 1-oxidoreductase | NAD + L-Lyxitol ⇌ H+ + NADH + beta-L-Arabinose | cytosol | 1.1.1.21, 1.1.1.139 | MAHDIM_01965 or MAHDIM_02315 or MAHDIM_07010 or MAHDIM_10890 | -
rxn15240_c0: L-Arabitol:NADP+ 1-oxidoreductase | NADP + L-Lyxitol ⇌ H+ + NADPH + beta-L-Arabinose | cytosol | 1.1.1.21, 1.1.1.139 | MAHDIM_01965 or MAHDIM_02315 or MAHDIM_07010 or MAHDIM_10890 | -
rxn15239_c0: L-Arabitol:NAD+ 1-oxidoreductase | NAD + L-Lyxitol ⇌ H+ + NADH + alpha-L-Arabinose | cytosol | 1.1.1.21, 1.1.1.139 | MAHDIM_01965 or MAHDIM_02315 or MAHDIM_07010 or MAHDIM_10890 | -
rxn15241_c0: L-Arabitol:NADP+ 1-oxidoreductase | NADP + L-Lyxitol ⇌ H+ + NADPH + alpha-L-Arabinose | cytosol | 1.1.1.21, 1.1.1.139 | MAHDIM_01965 or MAHDIM_02315 or MAHDIM_07010 or MAHDIM_10890 | -
rxn15345_c0: Propane-1,2-diol:NAD+ 1-oxidoreductase | NADP + (2S)-propane-1,2-diol ⇌ H+ + NADPH + L-Lactaldehyde | cytosol | 1.1.1.21, 1.1.1.139 | MAHDIM_01965 or MAHDIM_02315 or MAHDIM_07010 or MAHDIM_10250 or MAHDIM_10890 | -
rxn15346_c0: Propane-1,2-diol:NAD+ 1-oxidoreductase | NADP + (R)-1,2-Propanediol ⇌ H+ + NADPH + D-Lactaldehyde | cytosol | 1.1.1.21, 1.1.1.139 | MAHDIM_01965 or MAHDIM_02315 or MAHDIM_07010 or MAHDIM_10890 | -